Pathway: Glycerolipid metabolism - Klebsiella ornithinolytica B6
KEGG pathway ror00561
Organism: Klebsiella ornithinolytica B6 (Prokaryotes > Bacteria > Enterobacteria > Klebsiella)
Derived from the reference map by orthology, which does not show that the pathway is active here.
Class: Metabolism > Lipid metabolism

Reactions:
  sn-Glycerol 3-phosphate => 1-Acyl-sn-glycerol 3-phosphate. sn-Glycerol 3-phosphate + Acyl-CoA <=> 1-Acyl-sn-glycerol 3-phosphate + CoA (R00851, EC 2.3.1.15). Catalysed by glycerol-3-phosphate O-acyltransferase: RORB6_17320.
  1-Acyl-sn-glycerol 3-phosphate => Phosphatidate. Phosphatidate + CoA <=> 1-Acyl-sn-glycerol 3-phosphate + Acyl-CoA (R02241, EC 2.3.1.51). Catalysed by 1-acyl-sn-glycerol-3-phosphate acyltransferase: RORB6_22135.
  Glycerol => sn-Glycerol 3-phosphate. ATP + Glycerol <=> ADP + sn-Glycerol 3-phosphate (R00847, EC 2.7.1.30). Catalysed by glycerol kinase: RORB6_07130, RORB6_12100, glpK (RORB6_19235).
  Acyl phosphate + sn-Glycerol 3-phosphate => 1-Acyl-sn-glycerol 3-phosphate. Acyl phosphate + sn-Glycerol 3-phosphate <=> 1-Acyl-sn-glycerol 3-phosphate + Orthophosphate (R12241, EC 2.3.1.275). Catalysed by acyl phosphate:glycerol-3-phosphate acyltransferase: RORB6_21995.
  1,2-Diacyl-sn-glycerol => Phosphatidate. ATP + 1,2-Diacyl-sn-glycerol <=> ADP + Phosphatidate (R02240, EC 2.7.1.107). Catalysed by diacylglycerol kinase (ATP): RORB6_17315.
  Digalactosyl-diacylglycerol => 1,2-Diacyl-3-beta-D-galactosyl-sn-glycerol. Digalactosyl-diacylglycerol + H2O <=> 1,2-Diacyl-3-beta-D-galactosyl-sn-glycerol + D-Galactose (R04470, EC 3.2.1.22). Catalysed by alpha-galactosidase: RORB6_16940; alpha-galactosidase: RORB6_18305.
  Glycerol <=> Glycerone. Glycerol + NAD+ <=> Glycerone + NADH + H+ (R01034, EC 1.1.1.6). Catalysed by glycerol dehydrogenase: gldA (RORB6_18115), RORB6_21900.
  Glycerone => Glycerone phosphate. Phosphoenolpyruvate + Glycerone <=> Pyruvate + Glycerone phosphate (R01012, EC 2.7.1.121). Catalysed by phosphoenolpyruvate---glycerone phosphotransferase subunit DhaK: RORB6_21895; phosphoenolpyruvate---glycerone phosphotransferase subunit DhaL: RORB6_21890; phosphoenolpyruvate---glycerone phosphotransferase subunit DhaM: RORB6_21885.
  D-Glyceraldehyde <=> D-Glycerate. D-Glyceraldehyde + NAD+ + H2O <=> D-Glycerate + NADH + H+ (R01752, EC 1.2.1.3). Catalysed by aldehyde dehydrogenase (NAD+): RORB6_01060.
  D-Glycerate => 2-Phospho-D-glycerate. D-Glycerate + ATP <=> 2-Phospho-D-glycerate + ADP (R08572, EC 2.7.1.165). Catalysed by glycerate 2-kinase: RORB6_02410, RORB6_21695, RORB6_23645.
  Glycerol <=> D-Glyceraldehyde. Glycerol + NADP+ <=> D-Glyceraldehyde + NADPH + H+ (R01041, EC 1.1.1.2). Catalysed by alcohol dehydrogenase (NADP+): RORB6_07770, RORB6_19185.
  Acyl-[acyl-carrier protein] => Acyl phosphate. Acyl-[acyl-carrier protein] + Orthophosphate <=> Acyl phosphate + Acyl-carrier protein (R12240, EC 2.3.1.274). Catalysed by phosphate acyltransferase: RORB6_09220.
